One subsystem of AGORA2 Campylobacter coli H56, a genome-scale metabolic model of Campylobacter coli H56, version 2.01: 13 reactions and 12 genes.

- D-Erythrose 4-phosphate + H2O + NAD+ <=> 4-Phospho-D-erythronate + 2 H+ + NADH in the cytosol. Erythrose 4-phosphate dehydrogenase (EC 1.2.1.72), encoded by 887312.3.797.peg.
- 4-Phospho-D-erythronate + NAD+ <=> H+ + NADH + 2-Oxo-3-hydroxy-4-phosphobutanoate in the cytosol. Erythronate 4-phosphate (4per) dehydrogenase (EC 1.1.1.290), encoded by 887312.3.967_4.peg.
- L-glutamate + 2-Oxo-3-hydroxy-4-phosphobutanoate <=> 2-Oxoglutarate + O-Phospho-4-hydroxy-L-threonine in the cytosol. O-Phospho-4-hydroxy-L-threonine:2-oxoglutarate aminotransferase (EC 2.6.1.52), encoded by 887312.3.213.peg.
- H2O + O-Phospho-4-hydroxy-L-threonine => 4-Hydroxy-L-threonine + phosphate in the cytosol. 4-Hydroxy-L-threonine synthase (EC 4.2.3.1), encoded by WP_002776726.1 or CCO96_RS01255.
- NAD+ + O-Phospho-4-hydroxy-L-threonine <=> 2-Amino-3-oxo-4-phosphonooxybutyrate + H+ + NADH in the cytosol. NAD-dependent threonine 4-phosphate dehydrogenase (EC 1.1.1.262), encoded by 887312.3.1714_6.peg.
- 2-Amino-3-oxo-4-phosphonooxybutyrate + H+ => 3-Amino-2-oxopropyl phosphate + CO2 in the cytosol. 4-hydroxythreonine-4-phosphate dehydrogenase (EC 1.1.1.262), encoded by CCO96_RS00625 or WP_002826952.1.
- 3-Amino-2-oxopropyl phosphate + 1-deoxy-D-xylulose 5-phosphate => 2 H2O + H+ + Pyridoxine 5-phosphate + phosphate in the cytosol. pyridoxine 5-phosphate synthase (EC 2.6.99.2), encoded by 887312.3.1715.peg.
- NAD+ + Pyridoxine 5-phosphate => H+ + NADH + Pyridoxal 5-phosphate in the cytosol. pyridoxine 5-phosphate oxidase (anaerboic (EC 1.4.3.5), no gene assigned.
- NAD+ + O-Phospho-4-hydroxy-L-threonine <=> 3-Amino-2-oxopropyl phosphate + CO2 + NADH in the cytosol. 4-(phosphonooxy)threonine:NAD oxidoreductase, encoded by CCO96_RS00625 or WP_002826952.1.
- ATP + Pyridoxamine => ADP + H+ + Pyridoxamine 5-phosphate in the cytosol. Pyridoxamine Kinase (EC 2.7.1.35), encoded by CCO96_RS04590 or WP_002806289.1.
- H2O + O2 + Pyridoxamine 5-phosphate => Hydrogen peroxide + Ammonium + Pyridoxal 5-phosphate in the cytosol. Pyridoxamine 5-Phosphate Oxidase (EC 1.4.3.5), encoded by WP_002782190.1.
- ATP + Pyridoxal => ADP + H+ + Pyridoxal 5-phosphate in the cytosol. Pyridoxal Kinase (EC 2.7.1.35), encoded by CCO96_RS04590 or WP_002806289.1.
- ATP + Pyridoxine => ADP + H+ + Pyridoxine 5-phosphate in the cytosol. Pyridoxine Kinase (EC 2.7.1.35), encoded by WP_002806289.1 or CCO96_RS04590.

Genes: WP_002776726.1, CCO96_RS01255, CCO96_RS00625, WP_002826952.1, 887312.3.797.peg, 887312.3.213.peg, 887312.3.1715.peg, 887312.3.967_4.peg, 887312.3.1714_6.peg, WP_002782190.1, CCO96_RS04590, WP_002806289.1

Subsystem: Vitamin B6 metabolism